Arnold2014_WT_Cntl_Loopless_Cyclic (HAHerrmann/FluxSamplingCol0Fum2): glycolysis
Organism: Arabidopsis thaliana
8 reactions and 28 genes.

1. GAP dehydrogenase (GAPDH3_c), EC 1.2.1.9
   H2O, water + Glyceraldehyde 3-phosphate + Nicotinamide adenine dinucleotide phosphate → Nicotinamide adenine dinucleotide phosphate - reduced + H+, proton + 3-Phosphoglycerate  (cytosol)
   Genes: ALDH11A3 [AT2G24270]

2. Pyr kinase (PyrK_c), EC 2.7.1.40
   Adenosine diphosphate + H+, proton + Phosphoenolpyruvate → Pyruvate + Adenosine triphosphate  (cytosol)
   Genes: 4*(AT3G04050 or AT5G08570 or AT3G25960 or AT2G36580 or AT3G55650 or AT3G55810 or AT5G63680 or AT3G52990)

3. 6-Phosphofructokinase (F6PK1_c), EC 2.7.1.11
   Adenosine triphosphate + Fructose 6-phosphate → Fructose 1,6-bisphosphate + H+, proton + Adenosine diphosphate  (cytosol)
   Genes: PFK1 [AT4G29220] or PFK2 [AT5G47810] or PFK3 [AT4G26270] or PFK6 [AT4G32840] or PFK7 [AT5G56630] Closed in the default model.

4. 6-Phosphofructokinase (F6PK1_h), EC 2.7.1.11
   Fructose 6-phosphate + Adenosine triphosphate → H+, proton + Adenosine diphosphate + Fructose 1,6-bisphosphate  (chloroplast)
   Genes: PFK4 [AT5G61580] or PFK5 [AT2G22480] Closed in the default model.

5. Pyr kinase (PyrK_h), EC 2.7.1.40
   H+, proton + Adenosine diphosphate + Phosphoenolpyruvate → Pyruvate + Adenosine triphosphate  (chloroplast)
   Genes: 4*(PKP-ALPHA [AT3G22960]) and 4*(PKP-BETA1 [AT5G52920] or PKp3 [AT1G32440])

6. GAP dehydrogenase (GAPDH2_h), EC 1.2.1.12
   Glyceraldehyde 3-phosphate + Orthophosphate + Nicotinamide adenine dinucleotide → 3-Phospho-D-glyceroyl phosphate + Nicotinamide adenine dinucleotide - reduced + H+, proton  (chloroplast)
   Genes: 4*(GAPCP-1 [AT1G79530] or GAPCP-2 [AT1G16300]) Closed in the default model.

7. PGA mutase (PGAM_h), EC 5.4.2.1
   3-Phosphoglycerate → 2-Phosphoglycerate  (chloroplast)
   Genes: AT1G22170 or PGM [AT1G78050] or iPGAM1 [AT1G09780] Closed in the default model.

8. Enolase (Enol_h), EC 4.2.1.11
   2-Phosphoglycerate ⇌ H2O, water + Phosphoenolpyruvate  (chloroplast)
   Genes: 2*(ENO1 [AT1G74030] or LOS2 [AT2G36530])